Metabolic pathways - Thermoanaerobacter mathranii (part 2 of 5)
KEGG pathway tmt01100
Organism: Thermoanaerobacter mathranii (Prokaryotes > Bacteria > Clostridia > Thermoanaerobacter)
The steps and any description are KEGG's general ones. This genome's genes are matched to them by orthology.

## Galactose degradation, Leloir pathway, galactose => alpha-D-glucose-1P (module M00632, complete in this genome)
(4) UDP-alpha-D-galactose <=> UDP-glucose. UDP-glucose <=> UDP-alpha-D-galactose (R00291, EC 5.1.3.2). Catalysed by UDP-glucose 4-epimerase: Tmath_1711.

## Leucine biosynthesis, 2-oxoisovalerate => 2-oxoisocaproate (module M00432, complete in this genome)
(1) 3-Methyl-2-oxobutanoic acid + Acetyl-CoA <=> alpha-Isopropylmalate. alpha-Isopropylmalate + CoA <=> Acetyl-CoA + 3-Methyl-2-oxobutanoic acid + H2O (R01213, EC 2.3.3.13). Catalysed by 2-isopropylmalate synthase: Tmath_0032, Tmath_1610.
(2) alpha-Isopropylmalate => (2R,3S)-3-Isopropylmalate. alpha-Isopropylmalate <=> 2-Isopropylmaleate + H2O (R03968, EC 4.2.1.33). Catalysed by 3-isopropylmalate/(R)-2-methylmalate dehydratase large subunit: Tmath_0033; 3-isopropylmalate/(R)-2-methylmalate dehydratase small subunit: Tmath_0034. Then: (2R,3S)-3-Isopropylmalate <=> 2-Isopropylmaleate + H2O (R04001, EC 4.2.1.33). Catalysed by 3-isopropylmalate/(R)-2-methylmalate dehydratase large subunit: Tmath_0033; 3-isopropylmalate/(R)-2-methylmalate dehydratase small subunit: Tmath_0034.
(3) (2R,3S)-3-Isopropylmalate <=> 4-Methyl-2-oxopentanoate. (2R,3S)-3-Isopropylmalate + NAD+ <=> (2S)-2-Isopropyl-3-oxosuccinate + NADH + H+ (R04426, EC 1.1.1.85). Catalysed by 3-isopropylmalate dehydrogenase: Tmath_0035. Then: 4-Methyl-2-oxopentanoate + CO2 <=> (2S)-2-Isopropyl-3-oxosuccinate (R01652). Non-enzymatic.

## Pyruvate oxidation, pyruvate => acetyl-CoA (module M00307, complete in this genome)
(1) Pyruvate + Thiamin diphosphate => 2-(alpha-Hydroxyethyl)thiamine diphosphate. Pyruvate + Thiamin diphosphate <=> 2-(alpha-Hydroxyethyl)thiamine diphosphate + CO2 (R00014, EC 2.2.1.6). Catalysed by acetolactate synthase I/II/III large subunit: Tmath_0037; acetolactate synthase I/III small subunit: Tmath_0030.
(2) 2-(alpha-Hydroxyethyl)thiamine diphosphate + Enzyme N6-(lipoyl)lysine => [Dihydrolipoyllysine-residue acetyltransferase] S-acetyldihydrolipoyllysine + Thiamin diphosphate. Reaction R03270. No gene is listed for this step.
(3) [Dihydrolipoyllysine-residue acetyltransferase] S-acetyldihydrolipoyllysine => Acetyl-CoA + Enzyme N6-(dihydrolipoyl)lysine. Reaction R02569. No gene is listed for this step.
* Alternative to steps 1-3: Pyruvate <=> Acetyl-CoA. Pyruvate + CoA + NAD+ <=> Acetyl-CoA + CO2 + NADH + H+ (R00209, EC 1.2.1.104). Catalysed by dihydrolipoyl dehydrogenase: Tmath_0337, Tmath_1495. Alternatively: 2 Reduced ferredoxin + Acetyl-CoA + CO2 + 2 H+ <=> 2 Oxidized ferredoxin + Pyruvate + CoA (R01196, EC 1.2.7.1, 1.2.7.11). Catalysed by 2-oxoglutarate/2-oxoacid ferredoxin oxidoreductase subunit alpha: Tmath_1875; 2-oxoglutarate/2-oxoacid ferredoxin oxidoreductase subunit beta: Tmath_1874; pyruvate-ferredoxin/flavodoxin oxidoreductase: Tmath_0499, Tmath_2023. Alternatively: Pyruvate + CoA + Oxidized flavodoxin <=> Acetyl-CoA + CO2 + Reduced flavodoxin (R10866, EC 1.2.8.1). Catalysed by pyruvate-ferredoxin/flavodoxin oxidoreductase: Tmath_0499, Tmath_2023.
(4) Enzyme N6-(dihydrolipoyl)lysine <=> Enzyme N6-(lipoyl)lysine. Enzyme N6-(dihydrolipoyl)lysine + NAD+ <=> Enzyme N6-(lipoyl)lysine + NADH + H+ (R07618, EC 1.8.1.4). Catalysed by dihydrolipoyl dehydrogenase: Tmath_0337, Tmath_1495.

## Lipoic acid biosynthesis, plants and bacteria, octanoyl-ACP => dihydrolipoyl-E2/H (module M00881, complete in this genome)
(1) Octanoyl-[acp] <=> [Lipoyl-carrier protein E2]-N6-octanoyl-L-lysine. Octanoyl-[acp] + Lipoyl-carrier protein E2 <=> [Lipoyl-carrier protein E2]-N6-octanoyl-L-lysine + Acyl-carrier protein (R12427, EC 2.3.1.181). Catalysed by lipoyl(octanoyl) transferase: Tmath_1494.
(2) [Lipoyl-carrier protein E2]-N6-octanoyl-L-lysine <=> Enzyme N6-(dihydrolipoyl)lysine. [Lipoyl-carrier protein E2]-N6-octanoyl-L-lysine + [Fe-S] cluster scaffold protein carrying a [4Fe-4S]2+ cluster + 2 S-Adenosyl-L-methionine + 2 Reduced [2Fe-2S] ferredoxin + 8 H+ <=> Enzyme N6-(dihydrolipoyl)lysine + [Fe-S] cluster scaffold protein + 2 Hydrogen sulfide + 4 Fe2+ + 2 L-Methionine + 2 5'-Deoxyadenosine + 2 Oxidized [2Fe-2S] ferredoxin (R12423, EC 2.8.1.8). Catalysed by lipoyl synthase: Tmath_1493.
(3) From the substrate of step 1: Octanoyl-[acp] <=> [Glycine cleavage system H]-N6-octanoyl-L-lysine. Octanoyl-[acp] + Glycine cleavage system H <=> [Glycine cleavage system H]-N6-octanoyl-L-lysine + Acyl-carrier protein (R12428, EC 2.3.1.181). Catalysed by lipoyl(octanoyl) transferase: Tmath_1494.
(4) [Glycine cleavage system H]-N6-octanoyl-L-lysine <=> Dihydrolipoylprotein. [Glycine cleavage system H]-N6-octanoyl-L-lysine + [Fe-S] cluster scaffold protein carrying a [4Fe-4S]2+ cluster + 2 S-Adenosyl-L-methionine + 2 Reduced [2Fe-2S] ferredoxin + 8 H+ <=> Dihydrolipoylprotein + [Fe-S] cluster scaffold protein + 2 Hydrogen sulfide + 4 Fe2+ + 2 L-Methionine + 2 5'-Deoxyadenosine + 2 Oxidized [2Fe-2S] ferredoxin (R12424, EC 2.8.1.8). Catalysed by lipoyl synthase: Tmath_1493.

## Thiamine salvage pathway, HMP/HET => TMP (module M00899, complete in this genome)
(1) 5-(2-Hydroxyethyl)-4-methylthiazole <=> 4-Methyl-5-(2-phosphooxyethyl)thiazole. ATP + 5-(2-Hydroxyethyl)-4-methylthiazole <=> ADP + 4-Methyl-5-(2-phosphooxyethyl)thiazole (R04448, EC 2.7.1.50). Catalysed by hydroxyethylthiazole kinase: Tmath_0672, Tmath_0674.
(2) New starting compound: 4-Amino-5-hydroxymethyl-2-methylpyrimidine <=> 4-Amino-2-methyl-5-(phosphooxymethyl)pyrimidine. ATP + 4-Amino-5-hydroxymethyl-2-methylpyrimidine <=> ADP + 4-Amino-2-methyl-5-(phosphooxymethyl)pyrimidine (R03471, EC 2.7.1.49). Catalysed by hydroxymethylpyrimidine/phosphomethylpyrimidine kinase: Tmath_0670.
(3) 4-Amino-2-methyl-5-(phosphooxymethyl)pyrimidine <=> 4-Amino-5-hydroxymethyl-2-methylpyrimidine diphosphate. ATP + 4-Amino-2-methyl-5-(phosphooxymethyl)pyrimidine <=> ADP + 4-Amino-5-hydroxymethyl-2-methylpyrimidine diphosphate (R04509, EC 2.7.4.7). Catalysed by hydroxymethylpyrimidine/phosphomethylpyrimidine kinase: Tmath_0670.
(4) 4-Amino-5-hydroxymethyl-2-methylpyrimidine diphosphate + 4-Methyl-5-(2-phosphooxyethyl)thiazole <=> Thiamin monophosphate. 4-Amino-5-hydroxymethyl-2-methylpyrimidine diphosphate + 4-Methyl-5-(2-phosphooxyethyl)thiazole <=> Diphosphate + Thiamin monophosphate (R03223, EC 2.5.1.3). Catalysed by thiamine-phosphate pyrophosphorylase: Tmath_0671.

## Proline biosynthesis, glutamate => proline (module M00015, complete in this genome)
(1) L-Glutamate <=> L-Glutamyl 5-phosphate. ATP + L-Glutamate <=> ADP + L-Glutamyl 5-phosphate (R00239, EC 2.7.2.11). Catalysed by glutamate 5-kinase: Tmath_1126.
(2) L-Glutamyl 5-phosphate <=> L-Glutamate 5-semialdehyde. L-Glutamate 5-semialdehyde + Orthophosphate + NADP+ <=> L-Glutamyl 5-phosphate + NADPH + H+ (R03313, EC 1.2.1.41). Catalysed by glutamate-5-semialdehyde dehydrogenase: Tmath_1127.
(3) L-Glutamate 5-semialdehyde <=> (S)-1-Pyrroline-5-carboxylate. L-Glutamate 5-semialdehyde <=> (S)-1-Pyrroline-5-carboxylate + H2O (R03314). Non-enzymatic.
(4) (S)-1-Pyrroline-5-carboxylate <=> L-Proline. L-Proline + NADP+ <=> (S)-1-Pyrroline-5-carboxylate + NADPH + H+ (R01251, EC 1.5.1.2). Catalysed by pyrroline-5-carboxylate reductase: Tmath_1208.

## UDP-Glc biosynthesis, Glc => UDP-Glc (module M00549, complete in this genome)
(1) alpha-D-Glucose <=> alpha-D-Glucose 6-phosphate. Reaction R01786 (Tmath_0139, Tmath_1742), as in step 1 of module M00001.
(2) alpha-D-Glucose 6-phosphate <=> D-Glucose 1-phosphate. D-Glucose 1-phosphate <=> alpha-D-Glucose 6-phosphate (R00959, EC 5.4.2.2). Catalysed by phosphomannomutase / phosphoglucomutase: Tmath_0765.
(3) D-Glucose 1-phosphate <=> UDP-glucose. UTP + D-Glucose 1-phosphate <=> Diphosphate + UDP-glucose (R00289, EC 2.7.7.9). Catalysed by UTP--glucose-1-phosphate uridylyltransferase: Tmath_0766, Tmath_0949.

## Arginine biosynthesis, ornithine => arginine (module M00844, complete in this genome)
(1) Carbamoyl phosphate + L-Ornithine <=> L-Citrulline. Carbamoyl phosphate + L-Ornithine <=> Orthophosphate + L-Citrulline (R01398, EC 2.1.3.3). Catalysed by ornithine carbamoyltransferase: Tmath_0595.
(2) L-Citrulline + L-Aspartate <=> N-(L-Arginino)succinate. ATP + L-Citrulline + L-Aspartate <=> AMP + Diphosphate + N-(L-Arginino)succinate (R01954, EC 6.3.4.5). Catalysed by argininosuccinate synthase: Tmath_2084.
(3) N-(L-Arginino)succinate <=> L-Arginine + Fumarate. N-(L-Arginino)succinate <=> Fumarate + L-Arginine (R01086, EC 4.3.2.1). Catalysed by argininosuccinate lyase: Tmath_2083.

## GDP-Man biosynthesis, Fru-6P => GDP-Man (module M01000, complete in this genome)
(1) D-Fructose 6-phosphate <=> D-Mannose 6-phosphate. D-Mannose 6-phosphate <=> D-Fructose 6-phosphate (R00772, EC 5.3.1.8). Catalysed by mannose-6-phosphate isomerase: Tmath_1550.
(2) D-Mannose 6-phosphate <=> D-Mannose 1-phosphate (R01818, EC 5.4.2.8). Catalysed by phosphomannomutase / phosphoglucomutase: Tmath_0765; mannose-1-phosphate guanylyltransferase / phosphomannomutase: Tmath_1787.
(3) D-Mannose 1-phosphate <=> GDP-mannose. GTP + D-Mannose 1-phosphate <=> Diphosphate + GDP-mannose (R00885, EC 2.7.7.13). Catalysed by mannose-1-phosphate guanylyltransferase: Tmath_0114; mannose-1-phosphate guanylyltransferase: Tmath_0724; mannose-1-phosphate guanylyltransferase / phosphomannomutase: Tmath_1787.

## Cysteine biosynthesis, serine => cysteine (module M00021, complete in this genome)
(1) L-Serine <=> O-Acetyl-L-serine. L-Serine + Acetyl-CoA <=> O-Acetyl-L-serine + CoA (R00586, EC 2.3.1.30). Catalysed by serine O-acetyltransferase: Tmath_1941.
(2) O-Acetyl-L-serine + Hydrogen sulfide <=> L-Cysteine. O-Acetyl-L-serine + Hydrogen sulfide <=> L-Cysteine + Acetate (R00897, EC 2.5.1.47). Catalysed by cysteine synthase: Tmath_1057, Tmath_2036.

## Phosphate acetyltransferase-acetate kinase pathway, acetyl-CoA => acetate (module M00579, complete in this genome)
(1) Acetyl-CoA <=> Acetyl phosphate. Acetyl-CoA + Orthophosphate <=> CoA + Acetyl phosphate (R00230, EC 2.3.1.8). Catalysed by phosphate acetyltransferase: Tmath_1339.
(2) Acetyl phosphate <=> Acetate. ATP + Acetate <=> ADP + Acetyl phosphate (R00315, EC 2.7.2.1). Catalysed by acetate kinase: Tmath_1338.

## Cobalamin biosynthesis, anaerobic, uroporphyrinogen III => sirohydrochlorin => cobyrinate a,c-diamide (module M00924, partly present)
(1) Uroporphyrinogen III <=> Precorrin 2. 2 S-Adenosyl-L-methionine + Uroporphyrinogen III <=> 2 S-Adenosyl-L-homocysteine + Precorrin 2 (R03194, EC 2.1.1.107). Catalysed by uroporphyrinogen III methyltransferase / synthase: Tmath_0432.
(2) Precorrin 2 <=> Sirohydrochlorin. Precorrin 2 + NAD+ <=> Sirohydrochlorin + NADH + H+ (R03947, EC 1.3.1.76). Catalysed by precorrin-2 dehydrogenase: Tmath_0434.
(3) Sirohydrochlorin <=> Cobalt-sirohydrochlorin. Reaction R05807. No gene is listed for this step.
(4) Cobalt-sirohydrochlorin <=> Cobalt-factor III. Cobalt-sirohydrochlorin + S-Adenosyl-L-methionine <=> Cobalt-factor III + S-Adenosyl-L-homocysteine (R05808, EC 2.1.1.151). Catalysed by precorrin-2/cobalt-factor-2 C20-methyltransferase: Tmath_0425.
(5) Cobalt-factor III <=> Cobalt-precorrin 4. S-Adenosyl-L-methionine + Cobalt-factor III + Reduced acceptor <=> S-Adenosyl-L-homocysteine + Cobalt-precorrin 4 + Acceptor (R11580, EC 2.1.1.272). Catalysed by precorrin-3B C17-methyltransferase / cobalt-factor III methyltransferase: Tmath_0428.
(6) Cobalt-precorrin 4 <=> Cobalt-precorrin 5A. Cobalt-precorrin 4 + S-Adenosyl-L-methionine <=> Cobalt-precorrin 5A + S-Adenosyl-L-homocysteine (R05810, EC 2.1.1.271). Catalysed by precorrin-4/cobalt-precorrin-4 C11-methyltransferase: Tmath_0426.
(7) Cobalt-precorrin 5A <=> Cobalt-precorrin 5B. Cobalt-precorrin 5A + H2O <=> Cobalt-precorrin 5B + Acetaldehyde (R07772, EC 3.7.1.12). Catalysed by cobalt-precorrin 5A hydrolase: Tmath_0427.
(8) Cobalt-precorrin 5B <=> Cobalt-precorrin 6. Cobalt-precorrin 5B + S-Adenosyl-L-methionine <=> Cobalt-precorrin 6 + S-Adenosyl-L-homocysteine (R07773, EC 2.1.1.195). Catalysed by cobalt-precorrin-5B (C1)-methyltransferase: Tmath_0422.
(9) Cobalt-precorrin 6 <=> Cobalt-dihydro-precorrin 6. Cobalt-precorrin 6 + NADH + H+ <=> Cobalt-dihydro-precorrin 6 + NAD+ (R05812, EC 1.3.1.106). Catalysed by precorrin-6A/cobalt-precorrin-6A reductase: Tmath_0429.
(10) Cobalt-dihydro-precorrin 6 <=> Cobalt-precorrin 7. Cobalt-dihydro-precorrin 6 + S-Adenosyl-L-methionine <=> Cobalt-precorrin 7 + S-Adenosyl-L-homocysteine + CO2 (R07774, EC 2.1.1.196). Catalysed by cobalt-precorrin-6B (C15)-methyltransferase: Tmath_0424.
(11) Cobalt-precorrin 7 <=> Cobalt-precorrin 8. Cobalt-precorrin 7 + S-Adenosyl-L-methionine <=> Cobalt-precorrin 8 + S-Adenosyl-L-homocysteine (R07775, EC 2.1.1.289). Catalysed by cobalt-precorrin-7 (C5)-methyltransferase: Tmath_0423.
(12) Cobalt-precorrin 8 <=> Cobyrinate (R05814, EC 5.4.99.60). Catalysed by precorrin-8X/cobalt-precorrin-8 methylmutase: Tmath_0421.
(13) Cobyrinate <=> Cob(II)yrinate a,c diamide. Cobyrinate + 2 L-Glutamine + 2 ATP + 2 H2O <=> Cob(II)yrinate a,c diamide + 2 L-Glutamate + 2 ADP + 2 Orthophosphate (R05815, EC 6.3.5.11). Catalysed by cobyrinic acid a,c-diamide synthase: Tmath_0412.

## Pentose phosphate pathway (Pentose phosphate cycle) (module M00004, partly present)
(1) beta-D-Glucose 6-phosphate <=> D-Glucono-1,5-lactone 6-phosphate. beta-D-Glucose 6-phosphate + NADP+ <=> D-Glucono-1,5-lactone 6-phosphate + NADPH + H+ (R02736, EC 1.1.1.363, 1.1.1.49). Catalysed by glucose-6-phosphate 1-dehydrogenase: Tmath_1020. Alternatively: beta-D-Glucose 6-phosphate + NAD+ <=> D-Glucono-1,5-lactone 6-phosphate + NADH + H+ (R10907, EC 1.1.1.363). Catalysed by glucose-6-phosphate 1-dehydrogenase: Tmath_1020.
(2) D-Glucono-1,5-lactone 6-phosphate <=> 6-Phospho-D-gluconate. Reaction R02035. No gene is listed for this step.
(3) 6-Phospho-D-gluconate <=> D-Ribulose 5-phosphate. 6-Phospho-D-gluconate + NADP+ <=> D-Ribulose 5-phosphate + CO2 + NADPH + H+ (R01528, EC 1.1.1.44). Catalysed by 6-phosphogluconate dehydrogenase: Tmath_0229, Tmath_1019, Tmath_1723. Alternatively: 6-Phospho-D-gluconate + NAD+ <=> D-Ribulose 5-phosphate + CO2 + NADH + H+ (R10221, EC 1.1.1.343). Catalysed by 6-phosphogluconate dehydrogenase: Tmath_0229, Tmath_1019, Tmath_1723.
(4) D-Ribulose 5-phosphate <=> D-Xylulose 5-phosphate. Reaction R01529 (Tmath_0666, Tmath_1354), as in step 4 of module M00007.
(5) From the product of step 3: D-Ribulose 5-phosphate <=> D-Ribose 5-phosphate. Reaction R01056 (Tmath_0186, Tmath_0667), as in step 5 of module M00007.
(6) D-Ribose 5-phosphate + D-Xylulose 5-phosphate <=> Sedoheptulose 7-phosphate + D-Glyceraldehyde 3-phosphate. Reaction R01641 (Tmath_1822, Tmath_1823), as in step 3 of module M00007.
(7) Sedoheptulose 7-phosphate + D-Glyceraldehyde 3-phosphate <=> D-Erythrose 4-phosphate + D-Fructose 6-phosphate. Reaction R08575 (Tmath_1682), as in step 2 of module M00007.
(8) D-Erythrose 4-phosphate + D-Xylulose 5-phosphate <=> D-Fructose 6-phosphate + D-Glyceraldehyde 3-phosphate. Reaction R01067 (Tmath_1822, Tmath_1823), as in step 1 of module M00007.
(9) D-Fructose 6-phosphate <=> alpha-D-Glucose 6-phosphate. Reaction R13199 (Tmath_1594), as in step 2 of module M00001.
(10) alpha-D-Glucose 6-phosphate <=> beta-D-Glucose 6-phosphate (R02739, EC 5.3.1.9). Catalysed by glucose-6-phosphate isomerase: Tmath_1594.

## De novo purine biosynthesis, PRPP + glutamine => IMP (module M00048, partly present)
(1) 5-Phospho-alpha-D-ribose 1-diphosphate + L-Glutamine <=> 5-Phosphoribosylamine. 5-Phosphoribosylamine + Diphosphate + L-Glutamate <=> L-Glutamine + 5-Phospho-alpha-D-ribose 1-diphosphate + H2O (R01072, EC 2.4.2.14). Catalysed by amidophosphoribosyltransferase: Tmath_0634.
(2) 5-Phosphoribosylamine <=> 5'-Phosphoribosylglycinamide. ATP + 5-Phosphoribosylamine + Glycine <=> ADP + Orthophosphate + 5'-Phosphoribosylglycinamide (R04144, EC 6.3.4.13). Catalysed by phosphoribosylamine---glycine ligase: Tmath_0638.
(3) 5'-Phosphoribosylglycinamide <=> 5'-Phosphoribosyl-N-formylglycinamide. 10-Formyltetrahydrofolate + 5'-Phosphoribosylglycinamide <=> Tetrahydrofolate + 5'-Phosphoribosyl-N-formylglycinamide (R04325, EC 2.1.2.2). Catalysed by phosphoribosylglycinamide formyltransferase 1: Tmath_0636.
(4) 5'-Phosphoribosyl-N-formylglycinamide <=> 2-(Formamido)-N1-(5'-phosphoribosyl)acetamidine. ATP + 5'-Phosphoribosyl-N-formylglycinamide + L-Glutamine + H2O <=> ADP + Orthophosphate + 2-(Formamido)-N1-(5'-phosphoribosyl)acetamidine + L-Glutamate (R04463, EC 6.3.5.3). Catalysed by phosphoribosylformylglycinamidine synthase subunit PurS: Tmath_0631; phosphoribosylformylglycinamidine synthase subunit PurQ / glutaminase: Tmath_0632; phosphoribosylformylglycinamidine synthase subunit PurL: Tmath_0633.
(5) 2-(Formamido)-N1-(5'-phosphoribosyl)acetamidine <=> Aminoimidazole ribotide. ATP + 2-(Formamido)-N1-(5'-phosphoribosyl)acetamidine <=> ADP + Orthophosphate + Aminoimidazole ribotide (R04208, EC 6.3.3.1). Catalysed by phosphoribosylformylglycinamidine cyclo-ligase: Tmath_0635.
(6) Aminoimidazole ribotide <=> 5-Carboxyamino-1-(5-phospho-D-ribosyl)imidazole. Reaction R07404. No gene is listed for this step.
(7) 5-Carboxyamino-1-(5-phospho-D-ribosyl)imidazole <=> 1-(5-Phospho-D-ribosyl)-5-amino-4-imidazolecarboxylate (R07405, EC 5.4.99.18). Catalysed by 5-(carboxyamino)imidazole ribonucleotide mutase: Tmath_0629.
(8) 1-(5-Phospho-D-ribosyl)-5-amino-4-imidazolecarboxylate <=> 1-(5'-Phosphoribosyl)-5-amino-4-(N-succinocarboxamide)-imidazole. ATP + 1-(5-Phospho-D-ribosyl)-5-amino-4-imidazolecarboxylate + L-Aspartate <=> ADP + Orthophosphate + 1-(5'-Phosphoribosyl)-5-amino-4-(N-succinocarboxamide)-imidazole (R04591, EC 6.3.2.6). Catalysed by phosphoribosylaminoimidazole-succinocarboxamide synthase: Tmath_0630.
(9) 1-(5'-Phosphoribosyl)-5-amino-4-(N-succinocarboxamide)-imidazole <=> 1-(5'-Phosphoribosyl)-5-amino-4-imidazolecarboxamide. 1-(5'-Phosphoribosyl)-5-amino-4-(N-succinocarboxamide)-imidazole <=> Fumarate + 1-(5'-Phosphoribosyl)-5-amino-4-imidazolecarboxamide (R04559, EC 4.3.2.2). Catalysed by adenylosuccinate lyase: Tmath_1213.
(10) 1-(5'-Phosphoribosyl)-5-amino-4-imidazolecarboxamide <=> 1-(5'-Phosphoribosyl)-5-formamido-4-imidazolecarboxamide. 10-Formyltetrahydrofolate + 1-(5'-Phosphoribosyl)-5-amino-4-imidazolecarboxamide <=> Tetrahydrofolate + 1-(5'-Phosphoribosyl)-5-formamido-4-imidazolecarboxamide (R04560, EC 2.1.2.3). Catalysed by phosphoribosylaminoimidazolecarboxamide formyltransferase / IMP cyclohydrolase: Tmath_0637.
(11) 1-(5'-Phosphoribosyl)-5-formamido-4-imidazolecarboxamide <=> IMP. IMP + H2O <=> 1-(5'-Phosphoribosyl)-5-formamido-4-imidazolecarboxamide (R01127, EC 3.5.4.10). Catalysed by phosphoribosylaminoimidazolecarboxamide formyltransferase / IMP cyclohydrolase: Tmath_0637.

## Citrate cycle (TCA cycle, Krebs cycle) (module M00009, partly present)
(1) Acetyl-CoA + Oxaloacetate <=> Citrate. Reaction R00351. No gene is listed for this step.
(2) Citrate <=> Isocitrate. Citrate <=> cis-Aconitate + H2O (R01325, EC 4.2.1.3). Catalysed by aconitate hydratase A / 2-methylisocitrate dehydratase: Tmath_0528. Then: Isocitrate <=> cis-Aconitate + H2O (R01900, EC 4.2.1.3). Catalysed by aconitate hydratase A / 2-methylisocitrate dehydratase: Tmath_0528. Alternatively: Citrate <=> Isocitrate (R01324, EC 4.2.1.3). Catalysed by aconitate hydratase A / 2-methylisocitrate dehydratase: Tmath_0528.
(3) Isocitrate <=> 2-Oxoglutarate. Isocitrate + NADP+ <=> Oxalosuccinate + NADPH + H+ (R01899, EC 1.1.1.42). Catalysed by isocitrate dehydrogenase: Tmath_0443. Then: Oxalosuccinate <=> 2-Oxoglutarate + CO2 (R00268, EC 1.1.1.42). Catalysed by isocitrate dehydrogenase: Tmath_0443. Alternatively: Isocitrate + NADP+ <=> 2-Oxoglutarate + CO2 + NADPH + H+ (R00267, EC 1.1.1.42). Catalysed by isocitrate dehydrogenase: Tmath_0443.
(4) 2-Oxoglutarate + Enzyme N6-(lipoyl)lysine => [Dihydrolipoyllysine-residue succinyltransferase] S-succinyldihydrolipoyllysine. Reaction R00621 then R03316 or R01700. No gene is listed for this step.
(5) [Dihydrolipoyllysine-residue succinyltransferase] S-succinyldihydrolipoyllysine => Succinyl-CoA + Enzyme N6-(dihydrolipoyl)lysine. Reaction R02570. No gene is listed for this step.
(6) Enzyme N6-(dihydrolipoyl)lysine <=> Enzyme N6-(lipoyl)lysine. Reaction R07618 (Tmath_0337, Tmath_1495), as in step 4 of module M00307.
* Alternative to steps 4-5: 2-Oxoglutarate <=> Succinyl-CoA. 2 Reduced ferredoxin + Succinyl-CoA + CO2 + 2 H+ <=> 2 Oxidized ferredoxin + 2-Oxoglutarate + CoA (R01197, EC 1.2.7.11, 1.2.7.3). Catalysed by 2-oxoglutarate/2-oxoacid ferredoxin oxidoreductase subunit alpha: Tmath_1875; 2-oxoglutarate/2-oxoacid ferredoxin oxidoreductase subunit beta: Tmath_1874; 2-oxoglutarate ferredoxin oxidoreductase subunit delta: Tmath_1876; 2-oxoglutarate ferredoxin oxidoreductase subunit gamma: Tmath_1873.
(7) Succinyl-CoA <=> Succinate. Reaction R00405 or R00432 or R00727 or R10343. No gene is listed for this step.
(8) Succinate <=> Fumarate. Reaction R02164. No gene is listed for this step.
(9) Fumarate <=> (S)-Malate. (S)-Malate <=> Fumarate + H2O (R01082, EC 4.2.1.2). Catalysed by fumarate hydratase subunit alpha: Tmath_0123; fumarate hydratase subunit beta: Tmath_0124.
(10) (S)-Malate <=> Oxaloacetate. Reaction R00342 or R00361. No gene is listed for this step.

## Lysine biosynthesis, succinyl-DAP pathway, aspartate => lysine (module M00016, partly present)
(1) L-Aspartate <=> 4-Phospho-L-aspartate. Reaction R00480 (Tmath_1227), as in step 1 of module M00018.
(2) 4-Phospho-L-aspartate <=> L-Aspartate 4-semialdehyde. Reaction R02291 (Tmath_0816), as in step 2 of module M00018.
(3) L-Aspartate 4-semialdehyde <=> (2S,4S)-4-Hydroxy-2,3,4,5-tetrahydrodipicolinate. L-Aspartate 4-semialdehyde + Pyruvate <=> (2S,4S)-4-Hydroxy-2,3,4,5-tetrahydrodipicolinate + H2O (R10147, EC 4.3.3.7). Catalysed by 4-hydroxy-tetrahydrodipicolinate synthase: Tmath_0815.
(4) (2S,4S)-4-Hydroxy-2,3,4,5-tetrahydrodipicolinate <=> 2,3,4,5-Tetrahydrodipicolinate. 2,3,4,5-Tetrahydrodipicolinate + NAD+ + H2O <=> (2S,4S)-4-Hydroxy-2,3,4,5-tetrahydrodipicolinate + NADH + H+ (R04198, EC 1.17.1.8). Catalysed by 4-hydroxy-tetrahydrodipicolinate reductase: Tmath_0814. Alternatively: 2,3,4,5-Tetrahydrodipicolinate + NADP+ + H2O <=> (2S,4S)-4-Hydroxy-2,3,4,5-tetrahydrodipicolinate + NADPH + H+ (R04199, EC 1.17.1.8). Catalysed by 4-hydroxy-tetrahydrodipicolinate reductase: Tmath_0814.
(5) 2,3,4,5-Tetrahydrodipicolinate <=> N-Succinyl-2-L-amino-6-oxoheptanedioate. Reaction R04365. No gene is listed for this step.
(6) N-Succinyl-2-L-amino-6-oxoheptanedioate <=> N-Succinyl-LL-2,6-diaminoheptanedioate. N-Succinyl-LL-2,6-diaminoheptanedioate + 2-Oxoglutarate <=> N-Succinyl-2-L-amino-6-oxoheptanedioate + L-Glutamate (R04475, EC 2.6.1.17). Catalysed by acetylornithine/N-succinyldiaminopimelate aminotransferase: Tmath_2087.
(7) N-Succinyl-LL-2,6-diaminoheptanedioate <=> LL-2,6-Diaminoheptanedioate. N-Succinyl-LL-2,6-diaminoheptanedioate + H2O <=> Succinate + LL-2,6-Diaminoheptanedioate (R02734, EC 3.5.1.18). Catalysed by succinyl-diaminopimelate desuccinylase: Tmath_1549.
(8) LL-2,6-Diaminoheptanedioate <=> meso-2,6-Diaminoheptanedioate (R02735, EC 5.1.1.7). Catalysed by diaminopimelate epimerase: Tmath_1370.
(9) meso-2,6-Diaminoheptanedioate <=> L-Lysine. meso-2,6-Diaminoheptanedioate <=> L-Lysine + CO2 (R00451, EC 4.1.1.20). Catalysed by diaminopimelate decarboxylase: Tmath_1763.

## Riboflavin biosynthesis, plants and bacteria, GTP => riboflavin/FMN/FAD (module M00125, partly present)
(1) GTP <=> 2,5-Diamino-6-(5-phospho-D-ribosylamino)pyrimidin-4(3H)-one. GTP + 4 H2O <=> Formate + 2,5-Diamino-6-(5-phospho-D-ribosylamino)pyrimidin-4(3H)-one + 2 Orthophosphate (R00425, EC 3.5.4.25). Catalysed by 3,4-dihydroxy 2-butanone 4-phosphate synthase / GTP cyclohydrolase II: Tmath_0040.
(2) 2,5-Diamino-6-(5-phospho-D-ribosylamino)pyrimidin-4(3H)-one <=> 5-Amino-6-(5'-phosphoribosylamino)uracil. 2,5-Diamino-6-(5-phospho-D-ribosylamino)pyrimidin-4(3H)-one + H2O <=> 5-Amino-6-(5'-phosphoribosylamino)uracil + Ammonia (R03459, EC 3.5.4.26). Catalysed by diaminohydroxyphosphoribosylaminopyrimidine deaminase / 5-amino-6-(5-phosphoribosylamino)uracil reductase: Tmath_0038.
(3) 5-Amino-6-(5'-phosphoribosylamino)uracil <=> 5-Amino-6-(5'-phospho-D-ribitylamino)uracil. 5-Amino-6-(5'-phospho-D-ribitylamino)uracil + NADP+ <=> 5-Amino-6-(5'-phosphoribosylamino)uracil + NADPH + H+ (R03458, EC 1.1.1.193). Catalysed by diaminohydroxyphosphoribosylaminopyrimidine deaminase / 5-amino-6-(5-phosphoribosylamino)uracil reductase: Tmath_0038.
(4) 5-Amino-6-(5'-phospho-D-ribitylamino)uracil <=> 5-Amino-6-(1-D-ribitylamino)uracil. Reaction R07280. No gene is listed for this step.
(5) New starting compound: D-Ribulose 5-phosphate <=> L-3,4-Dihydroxybutan-2-one 4-phosphate. D-Ribulose 5-phosphate <=> L-3,4-Dihydroxybutan-2-one 4-phosphate + Formate (R07281, EC 4.1.99.12). Catalysed by 3,4-dihydroxy 2-butanone 4-phosphate synthase / GTP cyclohydrolase II: Tmath_0040.
(6) 5-Amino-6-(1-D-ribitylamino)uracil + L-3,4-Dihydroxybutan-2-one 4-phosphate <=> 6,7-Dimethyl-8-(D-ribityl)lumazine. 5-Amino-6-(1-D-ribitylamino)uracil + L-3,4-Dihydroxybutan-2-one 4-phosphate <=> 6,7-Dimethyl-8-(D-ribityl)lumazine + 2 H2O + Orthophosphate (R04457, EC 2.5.1.78). Catalysed by 6,7-dimethyl-8-ribityllumazine synthase: Tmath_0041.
(7) 6,7-Dimethyl-8-(D-ribityl)lumazine <=> Riboflavin. 2 6,7-Dimethyl-8-(D-ribityl)lumazine <=> Riboflavin + 5-Amino-6-(1-D-ribitylamino)uracil (R00066, EC 2.5.1.9). Catalysed by riboflavin synthase: Tmath_0039.
(8) Riboflavin <=> FMN. ATP + Riboflavin <=> ADP + FMN (R00549, EC 2.7.1.26). Catalysed by riboflavin kinase / FMN adenylyltransferase: Tmath_1234.
(9) FMN <=> FAD. ATP + FMN <=> Diphosphate + FAD (R00161, EC 2.7.7.2). Catalysed by riboflavin kinase / FMN adenylyltransferase: Tmath_1234.

## Deoxyribonucleotide biosynthesis, ADP/GDP/CDP/UDP => dATP/dGTP/dCTP/dUTP (module M00053, partly present)
(1) ADP <=> dADP. dADP + Thioredoxin disulfide + H2O <=> Thioredoxin + ADP (R02017, EC 1.17.4.1). Catalysed by ribonucleoside-diphosphate reductase alpha chain: Tmath_1966.
(2) dADP <=> dATP. ATP + dADP <=> ADP + dATP (R01137, EC 2.7.4.6). Catalysed by nucleoside-diphosphate kinase: Tmath_0771.
(3) New starting compound: GDP <=> dGDP. dGDP + Thioredoxin disulfide + H2O <=> GDP + Thioredoxin (R02019, EC 1.17.4.1). Catalysed by ribonucleoside-diphosphate reductase alpha chain: Tmath_1966.
(4) dGDP <=> dGTP. ATP + dGDP <=> ADP + dGTP (R01857, EC 2.7.4.6). Catalysed by nucleoside-diphosphate kinase: Tmath_0771.
(5) New starting compound: CDP <=> dCDP. dCDP + Thioredoxin disulfide + H2O <=> Thioredoxin + CDP (R02024, EC 1.17.4.1). Catalysed by ribonucleoside-diphosphate reductase alpha chain: Tmath_1966.
(6) dCDP <=> dCTP. ATP + dCDP <=> ADP + dCTP (R02326, EC 2.7.4.6). Catalysed by nucleoside-diphosphate kinase: Tmath_0771.
(7) New starting compound: UDP <=> dUDP. dUDP + Thioredoxin disulfide + H2O <=> Thioredoxin + UDP (R02018, EC 1.17.4.1). Catalysed by ribonucleoside-diphosphate reductase alpha chain: Tmath_1966.
(8) dUDP <=> dUTP. ATP + dUDP <=> ADP + dUTP (R02331, EC 2.7.4.6). Catalysed by nucleoside-diphosphate kinase: Tmath_0771.

## Cobalamin biosynthesis, cobyrinate a,c-diamide => cobalamin (module M00122, partly present)
(1) Cob(II)yrinate a,c diamide <=> Adenosyl cobyrinate a,c diamide. 2 ATP + 2 Cob(II)yrinate a,c diamide + [Reduced NADPH---hemoprotein reductase] <=> 2 Triphosphate + 2 Adenosyl cobyrinate a,c diamide + [Oxidized NADPH---hemoprotein reductase] (R12184, EC 2.5.1.17). Catalysed by cob(I)alamin adenosyltransferase: Tmath_0812.
(2) Adenosyl cobyrinate a,c diamide <=> Adenosyl cobyrinate hexaamide. Adenosyl cobyrinate a,c diamide + 4 L-Glutamine + 4 ATP + 4 H2O <=> Adenosyl cobyrinate hexaamide + 4 L-Glutamate + 4 Orthophosphate + 4 ADP (R05225, EC 6.3.5.10). Catalysed by adenosylcobyric acid synthase: Tmath_0413.
(3) Adenosyl cobyrinate hexaamide <=> Adenosyl cobinamide. ATP + Adenosyl cobyrinate hexaamide + (R)-1-Aminopropan-2-ol <=> ADP + Orthophosphate + Adenosyl cobinamide (R07302, EC 6.3.1.10). Catalysed by adenosylcobinamide-phosphate synthase: Tmath_0414.
(4) Adenosyl cobinamide <=> Adenosyl cobinamide phosphate. Adenosyl cobinamide + ATP <=> Adenosyl cobinamide phosphate + ADP (R05221, EC 2.7.1.156). Catalysed by adenosylcobinamide kinase / adenosylcobinamide-phosphate guanylyltransferase: Tmath_0418. Alternatively: Adenosyl cobinamide + GTP <=> Adenosyl cobinamide phosphate + GDP (R06558, EC 2.7.1.156). Catalysed by adenosylcobinamide kinase / adenosylcobinamide-phosphate guanylyltransferase: Tmath_0418.
* Alternative to steps 3-4: Adenosyl cobyrinate hexaamide <=> Adenosyl cobinamide phosphate. Adenosyl cobyrinate hexaamide + D-1-Aminopropan-2-ol O-phosphate + ATP <=> Adenosyl cobinamide phosphate + ADP + Orthophosphate (R06529, EC 6.3.1.10). Catalysed by adenosylcobinamide-phosphate synthase: Tmath_0414.
(5) Adenosyl cobinamide phosphate <=> Adenosine-GDP-cobinamide. Adenosyl cobinamide phosphate + GTP <=> Adenosine-GDP-cobinamide + Diphosphate (R05222, EC 2.7.7.62). Catalysed by adenosylcobinamide kinase / adenosylcobinamide-phosphate guanylyltransferase: Tmath_0418.
(6) New starting compound: Dimethylbenzimidazole <=> N1-(5-Phospho-alpha-D-ribosyl)-5,6-dimethylbenzimidazole. Reaction R04148. No gene is listed for this step.
(7) N1-(5-Phospho-alpha-D-ribosyl)-5,6-dimethylbenzimidazole <=> alpha-Ribazole. Reaction R04594. No gene is listed for this step.
(8) Adenosine-GDP-cobinamide + alpha-Ribazole <=> Cobamide coenzyme. Cobamide coenzyme + GMP <=> Adenosine-GDP-cobinamide + alpha-Ribazole (R05223, EC 2.7.8.26). Catalysed by adenosylcobinamide-GDP ribazoletransferase: Tmath_0419.

## C5 isoprenoid biosynthesis, non-mevalonate pathway (module M00096, partly present)
(1) D-Glyceraldehyde 3-phosphate + Pyruvate <=> 1-Deoxy-D-xylulose 5-phosphate. Pyruvate + D-Glyceraldehyde 3-phosphate <=> 1-Deoxy-D-xylulose 5-phosphate + CO2 (R05636, EC 2.2.1.7). Catalysed by 1-deoxy-D-xylulose-5-phosphate synthase: Tmath_1147.
(2) 1-Deoxy-D-xylulose 5-phosphate <=> 2-C-Methyl-D-erythritol 4-phosphate. 2-C-Methyl-D-erythritol 4-phosphate + NADP+ <=> 1-Deoxy-D-xylulose 5-phosphate + NADPH + H+ (R05688, EC 1.1.1.267). Catalysed by 1-deoxy-D-xylulose-5-phosphate reductoisomerase: Tmath_1247.
(3) 2-C-Methyl-D-erythritol 4-phosphate <=> 4-(Cytidine 5'-diphospho)-2-C-methyl-D-erythritol. 2-C-Methyl-D-erythritol 4-phosphate + CTP <=> 4-(Cytidine 5'-diphospho)-2-C-methyl-D-erythritol + Diphosphate (R05633, EC 2.7.7.60). Catalysed by 2-C-methyl-D-erythritol 4-phosphate cytidylyltransferase: Tmath_1947.
(4) 4-(Cytidine 5'-diphospho)-2-C-methyl-D-erythritol <=> 2-Phospho-4-(cytidine 5'-diphospho)-2-C-methyl-D-erythritol. 4-(Cytidine 5'-diphospho)-2-C-methyl-D-erythritol + ATP <=> 2-Phospho-4-(cytidine 5'-diphospho)-2-C-methyl-D-erythritol + ADP (R05634, EC 2.7.1.148). Catalysed by 4-diphosphocytidyl-2-C-methyl-D-erythritol kinase: Tmath_2133.
(5) 2-Phospho-4-(cytidine 5'-diphospho)-2-C-methyl-D-erythritol <=> 2-C-Methyl-D-erythritol 2,4-cyclodiphosphate. 2-Phospho-4-(cytidine 5'-diphospho)-2-C-methyl-D-erythritol <=> 2-C-Methyl-D-erythritol 2,4-cyclodiphosphate + CMP (R05637, EC 4.6.1.12). Catalysed by 2-C-methyl-D-erythritol 2,4-cyclodiphosphate synthase: Tmath_1945.
(6) 2-C-Methyl-D-erythritol 2,4-cyclodiphosphate <=> 1-Hydroxy-2-methyl-2-butenyl 4-diphosphate. 2-C-Methyl-D-erythritol 2,4-cyclodiphosphate + 2 Reduced ferredoxin <=> 1-Hydroxy-2-methyl-2-butenyl 4-diphosphate + H2O + 2 Oxidized ferredoxin (R08689, EC 1.17.7.1). Catalysed by (E)-4-hydroxy-3-methylbut-2-enyl-diphosphate synthase: Tmath_1245. Alternatively: 1-Hydroxy-2-methyl-2-butenyl 4-diphosphate + H2O + Oxidized flavodoxin <=> 2-C-Methyl-D-erythritol 2,4-cyclodiphosphate + Reduced flavodoxin (R10859, EC 1.17.7.3). Catalysed by (E)-4-hydroxy-3-methylbut-2-enyl-diphosphate synthase: Tmath_1245.
(7) 1-Hydroxy-2-methyl-2-butenyl 4-diphosphate <=> Isopentenyl diphosphate. 1-Hydroxy-2-methyl-2-butenyl 4-diphosphate + 2 Reduced ferredoxin + 2 H+ <=> Isopentenyl diphosphate + 2 Oxidized ferredoxin + H2O (R05884, EC 1.17.7.4). Catalysed by 4-hydroxy-3-methylbut-2-en-1-yl diphosphate reductase: Tmath_1200.
